AGORA2 Tropheryma whipplei str Twist: Heme synthesis
Organism: Tropheryma whipplei str Twist
7 reactions and 6 genes.

1. Ferrochelatase, Cytosol (FCLTc)
   Fe2+ + Protoporphyrin -> 2 H+ + Protoheme  (cytosol)
   Genes: g.338.peg.579
   MetaNetX MNXR70157

2. Heme O synthase (HEMEOS), EC 2.5.1.-
   Farnesyl diphosphate + H2O + Protoheme -> Heme O + Diphosphate  (cytosol)
   Genes: g.338.peg.1
   MetaNetX MNXR83103

3. Porphobilinogen Synthase (PPBNGS), EC 4.2.1.24
   2 5-Amino-4-oxopentanoate -> 2 H2O + H+ + Porphobilinogen  (cytosol)
   Genes: g.338.peg.893
   Rhea 24067; KEGG R00036; MetaNetX MNXR103095

4. Hydroxymethylbilane Synthase (HMBS), EC 2.5.1.61, 4.3.1.8
   H2O + 4 Porphobilinogen -> Hydroxymethylbilane + 4 Ammonium  (cytosol)
   Genes: g.338.peg.731
   Rhea 13188; KEGG R00084; MetaNetX MNXR100658

5. Uroporphyrinogen-Iii Synthase (UPP3S), EC 4.2.1.75
   Hydroxymethylbilane -> H2O + Uroporphyrinogen III  (cytosol)
   Genes: g.338.peg.634
   KEGG R03165; MetaNetX MNXR105139

6. Uroporphyrinogen Decarboxylase (Uroporphyrinogen Iii) (UPPDC1), EC 4.1.1.37
   4 H+ + Uroporphyrinogen III -> 4 CO2 + Coproporphyrinogen III  (cytosol)
   Genes: g.338.peg.108
   KEGG R03197; MetaNetX MNXR105140

7. uroporphyrinogen decarboxylase (uroporphyrinogen I) (UPPDC2b), EC 4.1.1.37
   UroporphyrinogenI + 4 H+ -> 4 CO2 + Coproporphyrinogen I  (cytosol)
   Genes: g.338.peg.108
   MetaNetX MNXR5289

Genes: g.338.peg.579, g.338.peg.1, g.338.peg.731, g.338.peg.893, g.338.peg.634, g.338.peg.108